One subsystem of blankName (saracardoso/Metabolic_Models), a genome-scale metabolic model of Homo sapiens: 38 reactions and 31 genes.

1. MAR04122, EC 1.1.1.22
   H2O + 2 NAD+ + UDP-glucose → 3 H+ + 2 NADH + UDP-glucuronate  (cytosol)
   Genes: UGDH
   Evidence: PMID 9737970, 9850599
   KEGG R00286; MetaNetX MNXR105063

2. MAR04837, EC 3.2.1.28
   H2O + trehalose → 2 glucose  (extracellular)
   Genes: TREH or PGGHG
   Evidence: PMID 5125320, 8222277, 8773341, 9427547
   KEGG R00010; MetaNetX MNXR95163 Closed in the default model.

3. MAR09727, EC 2.4.1.11
   UDP-glucose → H+ + UDP + glycogen  (cytosol)
   Genes: GYS1 or GYS2 or PPP1R3C or PPP1R3B Closed in the default model.

4. MAR08568, EC 3.2.1.1
   H2O + maltodecaose → fructose + maltononaose  (cytosol)
   Genes: LYZL1 or AMY1B or AMY1C or AMY1A or AMY2B or AMY2A
   MetaNetX MNXR103496 Closed in the default model.

5. MAR08570, EC 3.2.1.1
   2 H2O + maltononaose → 2 fructose + maltoheptaose  (cytosol)
   Genes: LYZL1 or AMY1B or AMY1C or AMY1A or AMY2B or AMY2A
   MetaNetX MNXR158862 Closed in the default model.

6. MAR08572, EC 3.2.1.1
   H2O + maltoheptaose → fructose + maltohexaose  (cytosol)
   Genes: LYZL1 or AMY1B or AMY1C or AMY1A or AMY2B or AMY2A
   MetaNetX MNXR103495 Closed in the default model.

7. MAR08574, EC 3.2.1.1
   H2O + maltohexaose → fructose + maltopentaose  (cytosol)
   Genes: LYZL1 or AMY1B or AMY1C or AMY1A or AMY2B or AMY2A
   MetaNetX MNXR103491 Closed in the default model.

8. MAR08576, EC 3.2.1.1
   H2O + maltopentaose → fructose + maltotetraose  (cytosol)
   Genes: LYZL1 or AMY1B or AMY1C or AMY1A or AMY2B or AMY2A
   MetaNetX MNXR103488 Closed in the default model.

9. MAR08578, EC 3.2.1.1
   H2O + maltotetraose → fructose + maltotriose  (cytosol)
   Genes: LYZL1 or AMY1B or AMY1C or AMY1A or AMY2B or AMY2A
   MetaNetX MNXR103479

10. MAR08591, EC 3.2.1.20
   H2O + maltotriose → glucose + maltose  (cytosol)
   Genes: GANC or MGAM
   MetaNetX MNXR101619 Closed in the default model.

11. MAR08582, EC 3.2.1.1
   H2O + maltose → 2 fructose  (cytosol)
   Genes: LYZL1 or AMY1B or AMY1C or AMY1A or AMY2B or AMY2A Closed in the default model.

12. MAR08587, EC 3.2.1.20
   H2O + maltose → 2 glucose  (cytosol)
   Genes: GANC or MGAM
   KEGG R00028; MetaNetX MNXR101350 Closed in the default model.

13. MAR08580, EC 3.2.1.1
   H2O + maltotriose → fructose + maltose  (cytosol)
   Genes: LYZL1 or AMY1B or AMY1C or AMY1A or AMY2B or AMY2A Closed in the default model.

14. MAR08569, EC 3.2.1.1
   H2O + maltodecaose → glucose + maltononaose  (extracellular)
   Genes: LYZL1 or AMY1B or AMY1C or AMY1A or AMY2B or AMY2A
   MetaNetX MNXR103497 Closed in the default model.

15. MAR08571, EC 3.2.1.1
   2 H2O + maltononaose → 2 glucose + maltoheptaose  (extracellular)
   Genes: LYZL1 or AMY1B or AMY1C or AMY1A or AMY2B or AMY2A
   MetaNetX MNXR158863 Closed in the default model.

16. MAR08573, EC 3.2.1.1
   H2O + maltoheptaose → glucose + maltohexaose  (extracellular)
   Genes: LYZL1 or AMY1B or AMY1C or AMY1A or AMY2B or AMY2A
   MetaNetX MNXR145626 Closed in the default model.

17. MAR08575, EC 3.2.1.1
   H2O + maltohexaose → glucose + maltopentaose  (extracellular)
   Genes: LYZL1 or AMY1B or AMY1C or AMY1A or AMY2B or AMY2A
   MetaNetX MNXR101622 Closed in the default model.

18. MAR08577, EC 3.2.1.1
   H2O + maltopentaose → glucose + maltotetraose  (extracellular)
   Genes: LYZL1 or AMY1B or AMY1C or AMY1A or AMY2B or AMY2A
   MetaNetX MNXR101621 Closed in the default model.

19. MAR08579, EC 3.2.1.1
   H2O + maltotetraose → glucose + maltotriose  (extracellular)
   Genes: LYZL1 or AMY1B or AMY1C or AMY1A or AMY2B or AMY2A
   MetaNetX MNXR101620 Closed in the default model.

20. MAR08581, EC 3.2.1.1
   H2O + maltotriose → glucose + maltose  (extracellular)
   Genes: LYZL1 or AMY1B or AMY1C or AMY1A or AMY2B or AMY2A Closed in the default model.

21. MAR03989, EC 3.2.1.20
   H2O + maltose → 2 glucose  (extracellular)
   Genes: CAPN3 or GAA or GANC or MGAM
   Evidence: PMID 1885588, 2141837, 3128290, 6362728, 7358666
   KEGG R00028; MetaNetX MNXR101350 Closed in the default model.

22. MAR08592, EC 3.2.1.20
   H2O + maltotriose → glucose + maltose  (lysosome)
   Genes: GAA
   MetaNetX MNXR101619

23. MAR08589, EC 3.2.1.20
   H2O + maltose → 2 glucose  (lysosome)
   Genes: GAA
   KEGG R00028; MetaNetX MNXR101350

24. MAR08583, EC 3.2.1.3
   8 H2O + starch structure 1 → 8 glucose + starch structure 2  (extracellular)
   Genes: MGAM
   KEGG R01790; MetaNetX MNXR107171, MNXR95832 Closed in the default model.

25. MAR08584, EC 3.2.1.10
   H2O + starch structure 2 → glucose + maltose  (extracellular)
   Genes: SI
   MetaNetX MNXR102084 Closed in the default model.

26. Alpha-Amylase, Extracellular (Glygn2 -> Glygn4), EC 3.2.1.1
   8 H2O + glycogenin G4G7 → 8 glucose + Glycogen, Structure 4 (Glycogenin-1,6-{2[1,4-Glc], [1,4-Glc]})  (extracellular)
   Genes: (SLC7A9 and SLC3A1) or SLC3A2 or AMY1B or AMY1C or AMY1A or AMY2B or AMY2A
   MetaNetX MNXR95833 Closed in the default model.

27. Oligo-1, 6-Glucosidase (Glygn4 -> Glygn5), Extracellular, EC 3.2.1.10
   H2O + Glycogen, Structure 4 (Glycogenin-1,6-{2[1,4-Glc], [1,4-Glc]}) → glucose + Glycogen, Structure 5 (Glycogenin-2[1,4-Glc])  (extracellular)
   Genes: SI
   MetaNetX MNXR102083 Closed in the default model.

28. Alpha, Alpha-Trehalase, EC 3.2.1.28
   H2O + trehalose → 2 glucose  (cytosol)
   Genes: TREH or PGGHG
   MetaNetX MNXR95163 Closed in the default model.

29. UDPglucose Pyrophosphohydrolase, EC 3.6.1.45
   H2O + UDP-glucose → 2 H+ + UMP + glucose-1-phosphate  (extracellular)
   Genes: ENPP3 or ENPP1
   Evidence: PMID 11579996, 11946484, 12429023, 12846830, 1315502, 2822037, 2848456, 3001038, 4403504, 7532398, 7860751, 8001561
   MetaNetX MNXR105070

30. MAR05395, EC 2.4.1.186
   glycogenin + 8 UDP-glucose → glycogenin G8 + 8 H+ + 8 UDP  (cytosol)
   Genes: GYG2 or GYG1
   Evidence: PMID 12133002, 4475632, 5810070
   KEGG R03681

31. MAR05396, EC 2.4.1.11
   glycogenin G8 + 3 UDP-glucose → glycogenin G11 + 3 H+ + 3 UDP  (cytosol)
   Genes: GYG2 or GYS1 or GYS2 or GYG1
   Evidence: PMID 12133002, 4475632, 5810070
   MetaNetX MNXR100244

32. MAR05397, EC 2.4.1.18
   glycogenin G11 → glycogenin G4G7  (cytosol)
   Genes: GBE1
   Evidence: PMID 12133002, 4475632, 5810070
   MetaNetX MNXR100154

33. MAR05398, EC 2.4.1.1
   glycogenin G4G7 + 3 Pi → 3 glucose-1-phosphate + glycogenin G4G4  (cytosol)
   Genes: PYGM or PYGL or PYGB
   Evidence: PMID 12133002, 4475632, 5810070
   MetaNetX MNXR100265

34. MAR08585, EC 2.7.1.106
   1,3-bisphospho-D-glycerate + glucose-1-phosphate → 3-phospho-D-glycerate + glucose-1,6-bisphosphate  (cytosol)
   Genes: PGM2L1
   Rhea 16770, 16769; KEGG R01660; MetaNetX MNXR107111

35. MAR05399, EC 2.4.1.25
   glycogenin G4G4 → glycogenin G7G1  (cytosol)
   Genes: AGL
   Evidence: PMID 12133002, 4475632, 5810070
   MetaNetX MNXR105467

36. MAR05400, EC 3.2.1.33
   glycogenin G7G1 + H2O → glucose + glycogenin G7  (cytosol)
   Genes: AGL
   Evidence: PMID 12133002, 4475632, 5810070
   MetaNetX MNXR105468

37. MAR05401, EC 2.4.1.1
   glycogenin G7 + 7 Pi → 7 glucose-1-phosphate + glycogenin  (cytosol)
   Genes: PYGM or PYGL or PYGB
   Evidence: PMID 12133002, 4475632, 5810070

38. Glycogen Debranching Enzyme, EC 3.2.1.33
   glycogenin G4G4 + H2O → glucose + glycogenin G7  (cytosol)
   Genes: AGL
   Evidence: PMID 1374391
   MetaNetX MNXR100242

Genes: CAPN3, GAA, GANC, MGAM, UGDH, TREH, PGGHG, GYG2, GYG1, GYS1, GYS2, PPP1R3C, PPP1R3B, GBE1, PYGM, PYGL, PYGB, AGL, LYZL1, AMY1B, AMY1C, AMY1A, AMY2B, AMY2A, SI, PGM2L1, SLC7A9, SLC3A1, SLC3A2, ENPP3, ENPP1

Subsystem: Starch and sucrose metabolism